One subsystem of Listeria_monocytogenes_SLCC_2378 (opencobra/cobratoolbox), a genome-scale metabolic model of Listeria monocytogenes: 15 reactions and 12 genes.

1. 1-deoxy-D-xylulose 5-phosphate synthase, EC 2.2.1.7
   H+ + pyruvate + Glyceraldehyde 3-phosphate => CO2 + 1-deoxy-D-xylulose 5-phosphate  (cytosol)
   Genes: 879088.6.peg.1386

2. 1-deoxy-D-xylulose reductoisomerase, reversible
   H+ + NADPH + 1-deoxy-D-xylulose 5-phosphate <=> NADP+ + 2-C-methyl-D-erythritol 4-phosphate  (cytosol)
   Genes: 879088.6.peg.1337

3. 2-C-methyl-D-erythritol 4-phosphate cytidylyltransferase, EC 2.7.7.60
   H+ + CTP + 2-C-methyl-D-erythritol 4-phosphate => Diphosphate + 4-(cytidine 5-diphospho)-2-C-methyl-D-erythritol  (cytosol)
   Genes: 879088.6.peg.253

4. 4-(cytidine 5-diphospho)-2-C-methyl-D-erythritol kinase, EC 2.7.1.148
   ATP + 4-(cytidine 5-diphospho)-2-C-methyl-D-erythritol => H+ + ADP + 2-phospho-4-(cytidine 5-diphospho)-2-C-methyl-D-erythritol  (cytosol)
   Genes: 879088.6.peg.205

5. 2-C-methyl-D-erythritol 2,4-cyclodiphosphate synthase, EC 4.6.1.12
   2-phospho-4-(cytidine 5-diphospho)-2-C-methyl-D-erythritol => CMP + 2-C-methyl-D-erythritol 2,4-cyclodiphosphate  (cytosol)
   Genes: 879088.6.peg.254

6. 2C-methyl-D-erythritol 2,4 cyclodiphosphate dehydratase
   NADH + 2-C-methyl-D-erythritol 2,4-cyclodiphosphate => H2O + NAD+ + 1-hydroxy-2-methyl-2-(E)-butenyl 4-diphosphate  (cytosol)
   Genes: 879088.6.peg.1462

7. 1-hydroxy-2-methyl-2-(E)-butenyl 4-diphosphate reductase (dmpp), EC 1.17.1.2
   H+ + NADH + 1-hydroxy-2-methyl-2-(E)-butenyl 4-diphosphate => H2O + NAD+ + Dimethylallyl diphosphate  (cytosol)
   Genes: 879088.6.peg.1472

8. 4-hydroxy-3-methylbut-2-enyl diphosphate reductase (NADP), reversible
   H+ + NADPH + 1-hydroxy-2-methyl-2-(E)-butenyl 4-diphosphate <=> H2O + NADP+ + Dimethylallyl diphosphate  (cytosol)
   Genes: 879088.6.peg.1472

9. 1-hydroxy-2-methyl-2-(E)-butenyl 4-diphosphate reductase (ipdp), EC 1.17.1.2
   H+ + NADH + 1-hydroxy-2-methyl-2-(E)-butenyl 4-diphosphate => H2O + NAD+ + Isopentenyl diphosphate  (cytosol)
   Genes: 879088.6.peg.1472

10. geranylgeranyltranstransferase, EC 2.5.1.81
   Isopentenyl diphosphate + 2-trans,6-trans,10-trans-geranylgeranyl diphosphate(3-) => Diphosphate + all-trans-Pentaprenyl diphosphate  (cytosol)
   Genes: (879088.6.peg.2649 or 879088.6.peg.1957) or (879088.6.peg.2650 or 879088.6.peg.1955)

11. trans-pentaprenyltranstransferase, EC 2.5.1.-
   Isopentenyl diphosphate + all-trans-Pentaprenyl diphosphate => Diphosphate + all-trans-Hexaprenyl diphosphate  (cytosol)
   Genes: (879088.6.peg.2649 or 879088.6.peg.1957) or (879088.6.peg.2650 or 879088.6.peg.1955)

12. trans-hexaprenyltranstransferase, EC 2.5.1.-
   Isopentenyl diphosphate + all-trans-Hexaprenyl diphosphate => Diphosphate + all-trans-Heptaprenyl diphosphate  (cytosol)
   Genes: (879088.6.peg.2650 or 879088.6.peg.1955) and (879088.6.peg.2649 or 879088.6.peg.1957)

13. all-trans-Heptaprenyltransferase
   Isopentenyl diphosphate + all-trans-Heptaprenyl diphosphate => Diphosphate + all-trans-Octaprenyl diphosphate  (cytosol)

14. di-trans,poly-cis-Decaprenyl-diphosphate:isopentenyl-diphosphate
   7 Isopentenyl diphosphate + trans,trans,cis-Geranylgeranyl diphosphate => 7 Diphosphate + Undecaprenyl diphosphate  (cytosol)
   Genes: 879088.6.peg.1335

15. isopentenyl-diphosphateNAD(P)+ oxidoreductase
   H+ + NADPH + 1-hydroxy-2-methyl-2-(E)-butenyl 4-diphosphate => H2O + NADP+ + Isopentenyl diphosphate  (cytosol)
   Genes: 879088.6.peg.1472

Genes: 879088.6.peg.205, 879088.6.peg.1472, 879088.6.peg.1337, 879088.6.peg.1386, 879088.6.peg.2649, 879088.6.peg.1957, 879088.6.peg.2650, 879088.6.peg.1955, 879088.6.peg.1335, 879088.6.peg.1462, 879088.6.peg.254, 879088.6.peg.253

Subsystem: Terpenoid backbone biosynthesis